One subsystem of Aliivibrio_sp_A26_bc70_testmultiplegenomes (TheMEMOLab/SalmonMicrobialGenomeAtlas_SMGA), a genome-scale metabolic model of an organism or community that the file does not name: 9 reactions and 7 genes.
The model file names no subsystems; reactions are grouped by the subsystem or pathway that their identifiers have in BiGG, VMH, KEGG or MetaCyc, so a group may be only a fragment of its pathway.

1. Acetyl CoA acetyl CoA C acetyltransferase, EC 2.3.1.9
   2 Acetyl-CoA => Coenzyme A + Acetoacetyl-CoA  (cytosol)
   Genes: Aliivibrio_sp._A26_bc70__testmultiplegenomes.RAST.CDS.882 or Aliivibrio_sp._A26_bc70__testmultiplegenomes.RAST.CDS.87

2. S 3 Hydroxybutanoyl CoA NAD plus oxidoreductase, EC 1.1.1.211, 1.1.1.35
   Nicotinamide adenine dinucleotide + (S)-3-Hydroxybutanoyl-CoA <=> H+ + Nicotinamide adenine dinucleotide - reduced + Acetoacetyl-CoA  (cytosol)
   Genes: (Aliivibrio_sp._A26_bc70__testmultiplegenomes.RAST.CDS.86 or Aliivibrio_sp._A26_bc70__testmultiplegenomes.RAST.CDS.883) or (Aliivibrio_sp._A26_bc70__testmultiplegenomes.RAST.CDS.86 or Aliivibrio_sp._A26_bc70__testmultiplegenomes.RAST.CDS.1028 or Aliivibrio_sp._A26_bc70__testmultiplegenomes.RAST.CDS.883) or Aliivibrio_sp._A26_bc70__testmultiplegenomes.RAST.CDS.3034

3. Palmitoyl CoA oxygen 2 oxidoreductase, EC 1.3.3.6, 1.3.8.9, 1.3.99.-
   H+ + Flavin adenine dinucleotide oxidized + Palmitoyl-CoA (n-C16:0CoA) <=> Flavin adenine dinucleotide reduced + Trans-Hexadec-2-enoyl-CoA  (cytosol)
   Genes: Aliivibrio_sp._A26_bc70__testmultiplegenomes.RAST.CDS.746

4. S 3 Hydroxybutanoyl CoA hydro lyase, EC 4.2.1.-, 4.2.1.17, 4.2.1.55
   (S)-3-Hydroxybutanoyl-CoA => H2O + Crotonoyl-CoA  (cytosol)
   Genes: Aliivibrio_sp._A26_bc70__testmultiplegenomes.RAST.CDS.1028 or Aliivibrio_sp._A26_bc70__testmultiplegenomes.RAST.CDS.86 or Aliivibrio_sp._A26_bc70__testmultiplegenomes.RAST.CDS.883

5. S 3 Hydroxybutanoyl CoA 3 epimerase, EC 5.1.2.3
   (S)-3-Hydroxybutanoyl-CoA <=> 3hbcoa_R  (cytosol)
   Genes: Aliivibrio_sp._A26_bc70__testmultiplegenomes.RAST.CDS.883 or Aliivibrio_sp._A26_bc70__testmultiplegenomes.RAST.CDS.86

6. Octanoyl CoA oxygen 2 oxidoreductase, EC 1.3.3.6, 1.3.99.-, 1.3.99.13
   H+ + Flavin adenine dinucleotide oxidized + Octanoyl-CoA (n-C8:0CoA) <=> Flavin adenine dinucleotide reduced + Trans-Oct-2-enoyl-CoA  (cytosol)
   Genes: Aliivibrio_sp._A26_bc70__testmultiplegenomes.RAST.CDS.746

7. Tetradecanoyl CoA acceptor 2 3 oxidoreductase, EC 1.3.3.6, 1.3.99.-, 1.3.99.13
   H+ + Flavin adenine dinucleotide oxidized + Tetradecanoyl-CoA (n-C14:0CoA) <=> Flavin adenine dinucleotide reduced + Trans-Tetradec-2-enoyl-CoA  (cytosol)
   Genes: Aliivibrio_sp._A26_bc70__testmultiplegenomes.RAST.CDS.746

8. Hexanoyl CoA acceptor 2 3 oxidoreductase, EC 1.3.3.6, 1.3.8.1, 1.3.99.-
   H+ + Flavin adenine dinucleotide oxidized + Hexanoyl-CoA (n-C6:0CoA) <=> Flavin adenine dinucleotide reduced + Trans-Hex-2-enoyl-CoA  (cytosol)
   Genes: Aliivibrio_sp._A26_bc70__testmultiplegenomes.RAST.CDS.746

9. Decanoyl CoA acceptor 2 3 oxidoreductase, EC 1.3.3.6, 1.3.99.-, 1.3.99.13
   H+ + Flavin adenine dinucleotide oxidized + Decanoyl-CoA (n-C10:0CoA) <=> Flavin adenine dinucleotide reduced + Trans-Dec-2-enoyl-CoA  (cytosol)
   Genes: Aliivibrio_sp._A26_bc70__testmultiplegenomes.RAST.CDS.746

Genes: Aliivibrio_sp._A26_bc70__testmultiplegenomes.RAST.CDS.882, Aliivibrio_sp._A26_bc70__testmultiplegenomes.RAST.CDS.87, Aliivibrio_sp._A26_bc70__testmultiplegenomes.RAST.CDS.746, Aliivibrio_sp._A26_bc70__testmultiplegenomes.RAST.CDS.86, Aliivibrio_sp._A26_bc70__testmultiplegenomes.RAST.CDS.883, Aliivibrio_sp._A26_bc70__testmultiplegenomes.RAST.CDS.1028, Aliivibrio_sp._A26_bc70__testmultiplegenomes.RAST.CDS.3034

Subsystem: Fatty Acid Degradation